Gut microbiome atlas model msp_1052: Butanoate metabolism
Organism: Bacteroidales bacterium 52 46 (metagenomic species pangenome msp_1052)
6 reactions.
The model file names no subsystems; reactions are grouped by the subsystem or pathway that their identifiers have in BiGG, VMH, KEGG or MetaCyc, so a group may be only a fragment of its pathway.

- NADH + H+ + 4-Oxobutanoate → NAD + 4-Hydroxybutanoate in the cytosol. 4-Hydroxybutanoate:NAD+ oxidoreductase (EC 1.1.1.61), no gene assigned.
- Acetyl-CoA + 4-Hydroxybutanoate ⇌ Acetate + 4-Hydroxybutyryl-CoA in the cytosol. acetyl-CoA: 4-hydroxybutanoate CoA transferase (EC 2.8.3.-), no gene assigned.
- 4-Hydroxybutyryl-CoA ⇌ H2O + 3-Butenoyl-CoA in the cytosol. 4-hydroxybutyryl-CoA dehydratase (EC 4.2.1.120), no gene assigned.
- 3-Butenoyl-CoA ⇌ Crotonyl-CoA in the cytosol. Vinylacetyl-CoA delta3-delta2-isomerase (EC 5.3.3.3), no gene assigned.
- NADH + H+ + Butanal → NAD + n-Butanol in the cytosol. rxn02527 (EC 1.1.1.-), no gene assigned.
- NADPH + H+ + Butanal ⇌ NADP + n-Butanol in the cytosol. rxn02528 (EC 1.1.1.-), no gene assigned.